Pathway: Taurine and hypotaurine metabolism - Bacillus sp. KH172YL63
KEGG pathway back00430
Organism: Bacillus sp. KH172YL63 (Prokaryotes > Bacteria > Bacilli > Bacillus)
The steps and any description are KEGG's general ones. This genome's genes are matched to them by orthology.
Only part of this genome's gene assignments is listed here.
Class: Metabolism > Metabolism of other amino acids

[Phosphate acetyltransferase-acetate kinase pathway, acetyl-CoA => acetate (module M00579, complete in this genome)]
1. Acetyl-CoA <=> Acetyl phosphate. Acetyl-CoA + Orthophosphate <=> CoA + Acetyl phosphate (R00230, EC 2.3.1.8). Catalysed by phosphate acetyltransferase: eutD (KH172YL63_41180).
2. Acetyl phosphate <=> Acetate. ATP + Acetate <=> ADP + Acetyl phosphate (R00315, EC 2.7.2.1). Catalysed by acetate kinase: ackA (KH172YL63_33790).

[Modules complete in this genome]
Phosphate acetyltransferase-acetate kinase pathway, acetyl-CoA => acetate (M00579)
